Murein Recycling in Streptomyces coelicolor A3(2)
Subsystem of modelS_change4_glutamate_glutamine_130917_rev_GLUDxi_GLUDyi (tjasakumelj/gem_sco), a genome-scale metabolic model of Streptomyces coelicolor A3(2). It holds 8 reactions and 5 genes.
The model file names no subsystems; reactions are grouped by the subsystem or pathway that their identifiers have in BiGG, VMH, KEGG or MetaCyc, so a group may be only a fragment of its pathway.

reaction | equation | compartment | EC | gene rule | PMID
ALAALAD: D-alanine-D-alanine dipeptidase | H2O + D-Alanyl-D-alanine → 2 D-Alanine | cytoplasm | 3.4.13.22 | SCO3596 | -
4PCP: tetrapeptide L,D-carboxypeptidase | H2O + L-alanine-D-glutamate-meso-2,6-diaminoheptanedioate-D-alanine → D-Alanine + L-alanine-D-glutamate-meso-2,6-diaminoheptanedioate | cytoplasm | - | SCO6489 | -
LADGMDH: L-alanyl-gamma-D-glutamyl-meso-diaminopimelate hydrolase | H2O + L-alanine-D-glutamate-meso-2,6-diaminoheptanedioate → meso-2,6-Diaminoheptanedioate + L-alanine-D-glutamate | cytoplasm | - | SCO1948 | -
ACGAMK: N-acetylglucosamine kinase | ATP + N-Acetyl-D-glucosamine → H+ + N-Acetyl-D-glucosamine 6-phosphate + ADP | cytoplasm | 2.7.1.59 | SCO4285 | -
AGM4PCP: N-Acetyl-D-glucosamine(anhydrous)N-Acetylmuramyl-tetrapeptide L,D-carboxypeptidase | H2O + N-Acetyl-D-glucosamine(anhydrous)N-Acetylmuramyl-tetrapeptide → D-Alanine + N-Acetyl-D-glucosamine(anhydrous)N-Acetylmuramyl-tripeptide | cytoplasm | - | SCO6489 | -
AM4PCP: anhydrous-N-Acetylmuramyl-tetrapeptide L,D-carboxypeptidase | H2O + 1,6-anhydrous-N-Acetylmuramyl-tetrapeptide → D-Alanine + 1,6-anhydrous-N-Acetylmuramyl-tripeptide | cytoplasm | - | SCO6489 | -
ANHMK: 1,6-anhydrous-N-Acetylmuramate kinase | H2O + ATP + 1,6-anhydrous-N-Acetylmuramate → H+ + N-acetylmuramate 6-phosphate + ADP | cytoplasm | - | SCO7595 | -
UM4PCP: UDP-N-acetylmuramoyl-L-alanyl-D-gamma-glutamyl-meso-2,6-diaminopimelate-D-alanine L,D-carboxypeptidase | H2O + UDP-N-acetylmuramoyl-L-alanyl-D-gamma-glutamyl-meso-2,6-diaminopimelate-D-alanine → D-Alanine + UDP-N-acetylmuramoyl-L-alanyl-D-gamma-glutamyl-meso-2,6-diaminopimelate | cytoplasm | - | SCO6489 | -